Organism: Bos taurus
Category: Metabolic

Steps:
1. NADH + Dihydroxyacetone phosphate + Hydrogen Ion => NAD + Glycerol 3-phosphate; catalysed by Glycerol-3-phosphate dehydrogenase [NAD(+)], cytoplasmic (GPD1)
2. Octanoyl-CoA + Glycerol 3-phosphate => Coenzyme A + LPA(8:0/0:0); catalysed by Dihydroxyacetone phosphate acyltransferase (GNPAT)
3. Transport: LPA(8:0/0:0) [Mitochondrial Outer Membrane] => LPA(8:0/0:0) [Endoplasmic Reticulum Membrane]
4. LPA(8:0/0:0) + Stearoyl-CoA => Coenzyme A + PA(8:0/18:0); catalysed by 1-acyl-sn-glycerol-3-phosphate acyltransferase alpha (AGPAT1)
5. Water + PA(8:0/18:0) => DG(8:0/18:0/0:0) + Phosphate; catalysed by Lipin 1 (LPIN1)
6. DG(8:0/18:0/0:0) + Isoeicosanoyl-CoA => Coenzyme A + TG(8:0/18:0/i-20:0); catalysed by Diacylglycerol O-acyltransferase 1 (DGAT1)

Linked pathways:
Glycolysis via Dihydroxyacetone phosphate

Proteins:
Glycerol-3-phosphate dehydrogenase [NAD(+)], cytoplasmic (GPD1, Q5EA88); Dihydroxyacetone phosphate acyltransferase (GNPAT, A4IF87); Lipin 1 (LPIN1, E1BPE8); Diacylglycerol O-acyltransferase 1 (DGAT1, Q8MK44); 1-acyl-sn-glycerol-3-phosphate acyltransferase alpha (AGPAT1, Q95JH2)

Metabolites:
Coenzyme A; DG(8:0/18:0/0:0); Dihydroxyacetone phosphate; Glycerol 3-phosphate; Hydrogen Ion; Isoeicosanoyl-CoA; LPA(8:0/0:0); NAD; NADH; Octanoyl-CoA; PA(8:0/18:0); Phosphate; Stearoyl-CoA; TG(8:0/18:0/i-20:0); Water

Description:
A triglyceride (TG, triacylglycerol, TAG, or triacylglyceride) is an ester derived from glycerol and three fatty acids. Triglycerides are the main constituents of body fat in humans and other animals, as well as vegetable fat. They are also present in the blood to enable the bidirectional transference of adipose fat and blood glucose from the liver, and are a major component of human skin oils (Wikipedia). De novo biosynthesis of triglycerides is also known as the phosphatidic acid pathway, and it is mainly associated with the liver and adipose tissue. All membrane-localized enzymes are coloured dark green in the image. First, dihydroxyacetone phosphate (or glycerone phosphate) from glycolysis is used by the cytosolic enzyme glycerol-3-phosphate dehydrogenase [NAD(+)] to synthesize sn-glycerol 3-phosphate. Second, the mitochondrial outer membrane enzyme glycerol-3-phosphate acyltransferase esterifies an acyl-group to the sn-1 position of sn-glycerol 3-phosphate to form 1-acyl-sn-glycerol 3-phosphate (lysophosphatidic acid or LPA). The next three steps are localized to the endoplasmic reticulum membrane. The enzyme 1-acyl-sn-glycerol-3-phosphate acyltransferase converts LPA into phosphatidic acid (1,2-diacyl-sn-glycerol 3-phosphate) by esterifying an acyl-group to the sn-2 position of the glycerol backbone. Next, magnesium-dependent phosphatidate phosphatase catalyzes the conversion of phosphatidic acid into diacylglycerol. Last, the enzyme diacylglycerol O-acyltransferase synthesizes triacylglycerol from diacylglycerol and a fatty acyl-CoA.

Pathway: De Novo Triacylglycerol Biosynthesis TG(8:0/18:0/i-20:0) (SMP0110181, PW111224)